One subsystem of SRR9205623.asm1 (Gibbons-Lab/2021_microbiome_course_data), a genome-scale metabolic model of an organism or community that the file does not name: 5 reactions and 6 genes.
The model file names no subsystems; reactions are grouped by the subsystem or pathway that their identifiers have in BiGG, VMH, KEGG or MetaCyc, so a group may be only a fragment of its pathway.

- Crotonoyl-CoA + H+ + NADH → Butanoyl-CoA + NAD+ in the cytosol. Acyl-CoA dehydrogenase (butanoyl-CoA) (EC 1.3.1.44, 1.3.1.9, 1.3.99.2), encoded by k141_35_154. KEGG R01171; MetaNetX MNXR95305.
- H+ + Trans-Hex-2-enoyl-CoA + NADH ⇌ Hexanoyl-CoA (n-C6:0CoA) + NAD+ in the cytosol. Acyl-CoA dehydrogenase (hexanoyl-CoA) (EC 1.3.1.44), encoded by k141_35_154. MetaNetX MNXR95308.
- NAD+ + Octanoyl-CoA (n-C8:0CoA) ⇌ H+ + NADH + Trans-Oct-2-enoyl-CoA in the cytosol. Acyl-CoA dehydrogenase (octanoyl-CoA) (EC 1.3.99.3), encoded by k141_35_154. MetaNetX MNXR95310.
- ATP + CoA + Tetradecanoate (n-C14:0) → AMP + Diphosphate + Tetradecanoyl-CoA (n-C14:0CoA) in the cytosol. Fatty acid  CoA ligase  tetradecanoate, encoded by k141_25_50 or k141_38_28 or k141_46_73 or k141_55_32 or k141_56_346. MetaNetX MNXR99145.
- NAD+ + Tetradecanoyl-CoA (n-C14:0CoA) ⇌ H+ + NADH + Trans-Tetradec-2-enoyl-CoA in the cytosol. Acyl-CoA dehydrogenase (tetradecanoyl-CoA) (EC 1.3.99.3), encoded by k141_35_154. MetaNetX MNXR95315.

Genes: k141_35_154, k141_25_50, k141_38_28, k141_46_73, k141_55_32, k141_56_346

Subsystem: Fatty Acid Degradation